esiliculosus (AuReMe/aureme_docker): arachidonate biosynthesis I (6-desaturase, lower eukaryotes)
Organism: an organism or community that the file does not name
6 reactions and 8 genes.
The model file names no subsystems; reactions are grouped by the subsystem or pathway that their identifiers have in BiGG, VMH, KEGG or MetaCyc, so a group may be only a fragment of its pathway.

- a reduced electron acceptor + (8Z,11Z,14Z)-icosatrienoate + oxygen → an oxidized electron acceptor + 2 H2O + arachidonate in the cytosol. di-homo-γ-linolenate Δ5 desaturase, no gene assigned.
- γ-linolenoyl-CoA + H+ + malonyl-CoA → CoA + CO2 + (8Z,11Z,14Z)-3-oxo-icosatrienoyl-CoA in the cytosol. 3-oxo-dihomo γ linolenoyl-[acp] synthase, no gene assigned.
- (8Z,11Z,14Z)-3-oxo-icosatrienoyl-CoA + NAD(P)H + H+ → NAD(P)+ + (8Z,11Z,14Z)-3-hydroxy-icosatrienoyl-CoA in the cytosol. RXN-12968, no gene assigned.
- (8Z,11Z,14Z)-3-hydroxy-icosatrienoyl-CoA → H2O + (2E,8Z,11Z,14Z)-icosatetraenoyl-CoA in the cytosol. RXN-12969, no gene assigned.
- H+ + NADH + (2E,8Z,11Z,14Z)-icosatetraenoyl-CoA → (8Z,11Z,14Z)-icosatrienoyl-CoA + NAD+ in the cytosol. RXN-12971, no gene assigned.
- linoleate + a reduced electron acceptor + oxygen → γ-linolenate + an oxidized electron acceptor + 2 H2O in the cytosol. linoleate Δ6-desaturase, encoded by Ec-09_000380 or Ec-12_003200 or Ec-00_010200 or Ec-09_004450 or Ec-12_007160 or Ec-18_000530 or Ec-10_001420 or Ec-20_005010.

Genes: Ec-09_000380, Ec-12_003200, Ec-00_010200, Ec-09_004450, Ec-12_007160, Ec-18_000530, Ec-10_001420, Ec-20_005010